Transport, Outer Membrane in Nitrosomonas europaea
Subsystem of Canto-Encalada2022-FBA of simultaneous degradation of ammonia and pollutants (sys-bio/antimony), a genome-scale metabolic model of Nitrosomonas europaea. It holds 4 reactions and 2 genes.
The model file names no subsystems; reactions are grouped by the subsystem or pathway that their identifiers have in BiGG, VMH, KEGG or MetaCyc, so a group may be only a fragment of its pathway.

1. Bicarbonate transport via diffusion (extracellular to periplasm)
   Bicarbonate [extracellular space] <-> Bicarbonate [periplasm]

2. Methane Transport(extracellular via diffusion)
   Methane [extracellular space] <-> Methane [periplasm]

3. Toluene outer membrane porin transport
   Toluene [extracellular space] <-> Toluene [periplasm]
   Genes: ALW85_RS13290 or ALW85_RS05345

4. Benzaldehyde transport via diffusion (Extra-organism to periplasm)
   Benzaldehyde [periplasm] <-> Benzaldehyde [extracellular space]
   Genes: ALW85_RS13290 or ALW85_RS05345